BPE_RA5 (Devlin-Moyer/macaw): Sulfur metabolism
Organism: an organism or community that the file does not name
6 reactions and 9 genes.

- Cyanide ion + Thiosulfate ⇌ Sulfite + Thiocyanate in the system. thiosulfate:cyanide sulfurtranserase (EC 2.8.1.1), encoded by BP2280.
- 3 H2O + 3 NADP+ + Hydrogen sulfide ⇌ 3 NADPH + 3 H+ + Sulfite in the system. hydrogen-sulfide:NADP+ oxidoreductase (EC 1.8.1.2), encoded by BP3432 or BP1209.
- NADH + Oxygen + H+ + Methanesulfonic acid → H2O + NAD+ + Formaldehyde + Sulfite in the system. methanesulfonate,NADH:oxygen oxidoreductase (EC 1.14.13.111), encoded by BP0066 or BP0065.
- Thiosulfate + Menaquinol ⇌ Hydrogen sulfide + Menaquinone + HSO3- in the system. R10149 (EC 1.8.5.5), encoded by BP1472 or BP0431.
- 2 Ferricytochrome c + Hydrogen sulfide ⇌ 2 H+ + Sulfur + 2 Ferrocytochrome c in the system. hydrogen-sulfide:flavocytochrome c oxidoreductase (EC 1.8.2.3), encoded by BP1580.
- FAD + 3-(Methylthio)propanoyl-CoA → FADH2 + 3-(Methylthio)acryloyl-CoA in the system. R11130 (EC 1.3.8.-), encoded by BP0964.

Genes: BP3432, BP1209, BP2280, BP1580, BP0066, BP0065, BP1472, BP0431, BP0964